# Styrene degradation - Burkholderia multivorans DDS 15A-1
KEGG pathway bmk00643
Organism: Burkholderia multivorans DDS 15A-1 (Prokaryotes > Bacteria > Betaproteobacteria > Burkholderia)
Projected from a reference pathway through KEGG orthologs, so not all of it need apply to this organism.
Class: Metabolism > Xenobiotics biodegradation and metabolism

Reactions
Homogentisate => 4-Maleylacetoacetate. Homogentisate + Oxygen <=> 4-Maleylacetoacetate (R02519, EC 1.13.11.5). Catalysed by homogentisate 1,2-dioxygenase: hmgA (DM80_865).
4-Maleylacetoacetate <=> 4-Fumarylacetoacetate (R03181, EC 5.2.1.2). Catalysed by maleylacetoacetate isomerase: maiA (DM80_3605), maiA (DM80_2105).
4-Fumarylacetoacetate => Fumarate + Acetoacetate. Acetoacetate + Fumarate <=> 4-Fumarylacetoacetate + H2O (R01364, EC 3.7.1.2). Catalysed by fumarylacetoacetase: fahA (DM80_864); fumarylacetoacetate (FAA) hydrolase: DM80_2007.
Acrylamide => Acrylic acid. Acrylic acid + Ammonia <=> Acrylamide + H2O (R05551, EC 3.5.1.4). Catalysed by amidase: DM80_1504, DM80_4263, DM80_5310.
Phenylacetaldehyde => Phenylacetic acid. Phenylacetaldehyde + NAD+ + H2O <=> Phenylacetic acid + NADH + H+ (R02536, EC 1.2.1.39). Catalysed by phenylacetaldehyde dehydrogenase: feaB (DM80_5204), DM80_4971.
2-Phenylacetamide => Phenylacetic acid. 2-Phenylacetamide + H2O <=> Phenylacetic acid + Ammonia (R02540, EC 3.5.1.4). Catalysed by amidase: DM80_1504, DM80_4263, DM80_5310.
Phenylacetonitrile => Phenylacetic acid. Phenylacetonitrile + 2 H2O <=> Phenylacetic acid + Ammonia (R07855, EC 3.5.5.1). Catalysed by nitrilase: nit2 (DM80_966).
